Fructose and mannose metabolism in Prevotella scopos JCM 17725
Subsystem of 1236518.6 (emmamglass/ProbioticsAndWomensHealth), a genome-scale metabolic model of Prevotella scopos JCM 17725. It holds 10 reactions and 17 genes.
The model file names no subsystems; reactions are grouped by the subsystem or pathway that their identifiers have in BiGG, VMH, KEGG or MetaCyc, so a group may be only a fragment of its pathway.
Identifiers like pet:PEIBARAKI_6548 are KEGG genes, often of other species, which seem to stand in for this genome's matching genes.

1. Mannose-1-Phosphate Guanylyltransferase, EC 2.7.7.13
   D-Mannose1-phosphate + GTP -> GDP-mannose + PPi  (cytosol)
   Genes: pet:PEIBARAKI_6548 or pmz:HMPREF0659_A6660 or ful:C4N20_04100 or pmz:HMPREF0659_A6263

2. GDP-D-mannose 4,6-dehydratase, EC 4.2.1.47
   GDP-mannose -> H2O + GDP-4-dehydro-D-rhamnose  (cytosol)
   Genes: hty:BN2458_PEG0800 or pmz:HMPREF0659_A6867

3. GDP-L-fucose synthase, EC 1.1.1.271
   GDP-4-dehydro-D-rhamnose + NADPH + H+ <-> GDP-L-fucose + NADP  (cytosol)
   Genes: pmz:HMPREF0659_A6868

4. D-Fructose 1-phosphate D-glyceraldehyde-3-phosphate-lyase, EC 4.1.2.13
   D-fructose-1-phosphate <-> D-Glyceraldehyde + Glycerone-phosphate  (cytosol)
   Genes: pmz:HMPREF0659_A5379

5. D-Allose-6-Phosphate Aldose-Ketose-Isomerase, EC 5.3.1.-
   D-Allose 6-phosphate <-> Allulose 6-phosphate  (cytosol)
   Genes: pcay:FRD00_24375 or pmz:HMPREF0659_A6471

6. beta-D-Fructan fructohydrolase, EC 3.2.1.80
   Levan + H2O <-> D-Fructose  (cytosol)
   Genes: pje:CRM71_00530

7. ATP:D-fructose 6-phosphotransferase, EC 2.7.1.1, 2.7.1.4
   ATP + D-Fructose <-> ADP + H+ + 6-O-phosphonato-beta-D-fructofuranose  (cytosol)
   Genes: pmz:HMPREF0659_A5106 or pmz:HMPREF0659_A5128

8. D-mannose-6-phosphate aldose-ketose-isomerase, EC 5.3.1.8
   D-mannose-6-phosphate <-> 6-O-phosphonato-beta-D-fructofuranose  (cytosol)
   Genes: pmz:HMPREF0659_A5426 or nab:B1sIIB91_02610

9. Diphosphate:Beta-D-Fructose-6-Phosphate 1-Phosphotransferase, EC 2.7.1.90
   PPi + 6-O-phosphonato-beta-D-fructofuranose <-> Phosphate + H+ + 1,6-di-O-phosphonato-beta-D-fructofuranose  (cytosol)
   Genes: pmz:HMPREF0659_A6875

10. D-Mannose 6-phosphate 1,6-phosphomutase, EC 5.4.2.8
   D-Mannose1-phosphate <-> D-mannose-6-phosphate  (cytosol)
   Genes: pmz:HMPREF0659_A5955

Genes: pmz:HMPREF0659_A6868, pet:PEIBARAKI_6548, pmz:HMPREF0659_A6660, ful:C4N20_04100, pmz:HMPREF0659_A6263, pmz:HMPREF0659_A5379, hty:BN2458_PEG0800, pmz:HMPREF0659_A6867, pmz:HMPREF0659_A5426, nab:B1sIIB91_02610, pcay:FRD00_24375, pmz:HMPREF0659_A6471, pje:CRM71_00530, pmz:HMPREF0659_A5106, pmz:HMPREF0659_A5128, pmz:HMPREF0659_A6875, pmz:HMPREF0659_A5955